AGORA2 Bacillus cereus VD148: genome-scale metabolic model of Bacillus cereus VD148 (version 2.01)
AGORA2 reconstructs the metabolism of human-associated microbes: drafts from KBase/ModelSEED refined with the DEMETER pipeline (Heinken et al. 2023, PMID 36658342).

The model has 2009 reactions, 1850 metabolites and 1824 genes. Metabolites by compartment: cytosol 1665, extracellular space 185.

Subsystems (reactions, genes):
- Exchange/demand reaction: 204, 131
- Glycerophospholipid metabolism: 203, 87
- Transport, extracellular: 193, 249
- Fatty acid synthesis: 127, 34
- Cell wall biosynthesis: 79, 63
- Nucleotide interconversion: 78, 78
- Arginine and proline metabolism: 50, 87
- Valine, leucine, and isoleucine metabolism: 46, 64
- Xenobiotics metabolism: 41, 50
- Methionine and cysteine metabolism: 38, 81
- Glycolysis/gluconeogenesis: 36, 70
- Flavonoid, isoflavonoid, and polyphenol metabolism: 33, 22
- Reactions with no subsystem: 30, 73
- Folate metabolism: 29, 38
- Ubiquinone and other terpenoid-quinone biosynthesis: 26, 17
- Citric acid cycle: 25, 30
- Glycine, serine, alanine, and threonine metabolism: 25, 42
- Starch and sucrose metabolism: 24, 23
- Pyruvate metabolism: 23, 51
- Pentose phosphate pathway: 23, 36
- Pyrimidine catabolism: 21, 29
- Histidine metabolism: 21, 40
- Pyrimidine synthesis: 21, 21
- Biotin metabolism: 20, 15
- Miscellaneous: 20, 53
- Peptide metabolism: 19, 10
- Tryptophan metabolism: 18, 42
- Thiamine metabolism: 18, 27
- NAD metabolism: 18, 30
- Terpenoid backbone biosynthesis: 18, 21
- Phenylalanine metabolism: 18, 41
- Lysine metabolism: 16, 34
- Purine catabolism: 16, 36
- Glutamate metabolism: 16, 32
- Alanine and aspartate metabolism: 16, 41
- Propanoate metabolism: 15, 39
- Pentose and glucuronate interconversions: 15, 27
- Aminosugar metabolism: 15, 31
- Fructose and mannose metabolism: 15, 28
- Butanoate metabolism: 14, 25
- Fatty acid oxidation: 14, 25
- Glyoxylate and dicarboxylate metabolism: 13, 26
- Vitamin B2 metabolism: 13, 16
- CoA synthesis: 12, 15
- Vitamin B12 metabolism: 12, 10
- Sulfur metabolism: 12, 27
- Tyrosine metabolism: 11, 43
- Purine synthesis: 11, 14
- Beta-alanine metabolism: 10, 25
- Urea cycle: 10, 19
- Heme synthesis: 10, 16
- Glutathione metabolism: 9, 15
- Aminobenzoate degradation: 8, 16
- Vitamin B6 metabolism: 8, 10
- Drug metabolism: 8, 9
- Nucleotide sugar metabolism: 7, 14
- Galactose metabolism: 7, 21
- Sphingolipid metabolism: 6, 9
- Nitrogen metabolism: 6, 5
- Plant polysaccharide degradation: 5, 4
- N-glycan degradation: 5, 6
- Ascorbate and aldarate metabolism: 5, 9
- Tetrahydrobiopterin metabolism: 5, 8
- Cholesterol metabolism: 5, 8
- O-glycan degradation: 5, 3
- Unassigned: 5, 9
- Caffeine metabolism: 4, 1
- Steroid metabolism: 4, 5
- Nucleotide salvage pathway: 4, 7
- Phenylpropanoid biosynthesis: 4, 2
- Vitamin A metabolism: 4, 11
- Selenoamino acid metabolism: 4, 20
- Inositol phosphate metabolism: 4, 2
- Benzoate degradation: 3, 3
- Zeatin biosynthesis: 3, 3
- Fluorobenzoate degradation: 3, 1
- Biosynthesis of 12-, 14- and 16-membered macrolides: 3, 2
- Squalene and cholesterol synthesis: 3, 6
- Bile acid metabolism: 3, 24
- Geraniol degradation: 3, 8
- Lipopolysaccharide biosynthesis: 3, 4
- Fatty acid biosynthesis: 3, 2
- Isoquinoline alkaloid biosynthesis: 3, 3
- ROS detoxification: 3, 20
- D-Arginine and D-ornithine metabolism: 2, 2
- Toluene degradation: 2, 3
- Carbon fixation pathways in prokaryotes: 2, 8
- Tropane, piperidine and pyridine alkaloid biosynthesis: 2, 2
- Atrazine degradation: 2, 4
- Oxidative phosphorylation: 2, 6
- Methane metabolism: 2, 1
- tRNA Charging: 2, 3
- Biosynthesis of siderophore group nonribosomal peptides: 2, 16
- Taurine and hypotaurine metabolism: 2, 5
- Histone phosphorylation: 2, 6
- Limonene and pinene degradation: 2, 4
- Naphthalene degradation: 2, 4
- Bile acid synthesis: 2, 10
- Others: 2, 4
- Caprolactam degradation: 1, 1
- Glycine, serine and threonine metabolism: 1, 1
- Phosphonate and phosphinate metabolism: 1, 1
- Indole alkaloid biosynthesis: 1, 2
- C5-branched dibasic acid metabolism: 1, 1
- Nicotine degradation: 1, 1
- Glycosphingolipid metabolism: 1, 3
- Arachidonic acid metabolism: 1, 1
- Primary amine metabolism: 1, 3
- Cyanoamino acid metabolism: 1, 4
- Aminophosphonate metabolism: 1, 2
- Lipoate metabolism: 1, 1
- Carbon fixation in photosynthetic organisms: 1, 1